YH_bin_16_pep (JianfengLiu1/Biohydrogen_GEMs_iMeta): Cofactor and Prosthetic Group Biosynthesis
Organism: an organism or community that the file does not name
62 reactions and 37 genes.
The model file names no subsystems; reactions are grouped by the subsystem or pathway that their identifiers have in BiGG, VMH, KEGG or MetaCyc, so a group may be only a fragment of its pathway.

1. 4-Hydroxy-L-threonine kinase, EC 2.7.1
   4-Hydroxy-L-threonine + ATP → ADP + H+ + O-Phospho-4-hydroxy-L-threonine  (cytosol)

2. O-Phospho-4-hydroxy-L-threonine:2-oxoglutarate aminotransferase, EC 2.6.1.52
   L-Glutamate + 2-Oxo-3-hydroxy-4-phosphobutanoate ⇌ 2-Oxoglutarate + O-Phospho-4-hydroxy-L-threonine  (cytosol)

3. Pyridoxine 5'-phosphate synthase
   1-deoxy-D-xylulose 5-phosphate + NAD+ + O-Phospho-4-hydroxy-L-threonine → CO2 + 2 H2O + H+ + NADH + Pyridoxine 5'-phosphate + Phosphate  (cytosol)
   Genes: YH_bin_16_GM000465

4. Pyridoxine 5'-phosphate oxidase (anaerboic
   NAD+ + Pyridoxine 5'-phosphate → H+ + NADH + Pyridoxal 5'-phosphate  (cytosol)

5. Pyridoxal 5-phosphate synthase, EC 4.3.3.6
   Glyceraldehyde 3-phosphate + L-Glutamine + D-Ribulose 5-phosphate ⇌ L-Glutamate + 3 H2O + H+ + Phosphate + Pyridoxal 5'-phosphate  (cytosol)

6. Dihydrofolate synthase, EC 6.3.2.12, 6.3.2.17
   ATP + Dihydropteroate + L-Glutamate → ADP + 7,8-Dihydrofolate + H+ + Phosphate  (cytosol)
   Genes: YH_bin_16_GM001333

7. L-aspartate oxidase
   L-Aspartate + Ubiquinone-8 → H+ + Iminoaspartate + Ubiquinol-8  (cytosol)
   Genes: YH_bin_16_GM000440

8. Quinolinate synthase, EC 2.5.1.72
   Dihydroxyacetone phosphate + Iminoaspartate → 2 H2O + Phosphate + Quinolinate  (cytosol)

9. Nicotinate-nucleotide diphosphorylase (carboxylating), EC 2.4.2.19
   2 H+ + 5-Phospho-alpha-D-ribose 1-diphosphate + Quinolinate → CO2 + Nicotinate D-ribonucleotide + Diphosphate  (cytosol)

10. L-aspartate oxidase
   L-Aspartate + Menaquinone 8 → H+ + Iminoaspartate + Menaquinol 8  (cytosol)
   Genes: YH_bin_16_GM000440

11. L-aspartate oxidase, EC 1.5.99
   L-Aspartate + Fumarate → H+ + Iminoaspartate + Succinate  (cytosol)
   Genes: YH_bin_16_GM000440

12. L-aspartate oxidase, EC 1.4.3.16
   L-Aspartate + O2 → Hydrogen peroxide + H+ + Iminoaspartate  (cytosol)
   Genes: YH_bin_16_GM000440

13. 3,4-Dihydroxy-2-butanone-4-phosphate synthase, EC 4.1.99.12
   D-Ribulose 5-phosphate → 3,4-dihydroxy-2-butanone 4-phosphate + Formate  (cytosol)
   Genes: YH_bin_16_GM001228

14. Riboflavin synthase, EC 2.5.1.78, 2.5.1.9
   4-(1-D-Ribitylamino)-5-aminouracil + 3,4-dihydroxy-2-butanone 4-phosphate → 6,7-Dimethyl-8-(1-D-ribityl)lumazine + 2 H2O + Phosphate  (cytosol)
   Genes: YH_bin_16_GM001227 or YH_bin_16_GM001229 or (YH_bin_16_GM001227 and YH_bin_16_GM001229)

15. Riboflavin synthase, EC 2.5.1.9
   2 6,7-Dimethyl-8-(1-D-ribityl)lumazine → 4-(1-D-Ribitylamino)-5-aminouracil + Riboflavin C17H20N4O6  (cytosol)
   Genes: YH_bin_16_GM001227 or (YH_bin_16_GM001227 and YH_bin_16_GM001229)

16. Riboflavin kinase, EC 2.7.1.26
   ATP + Riboflavin C17H20N4O6 → ADP + FMN C17H19N4O9P + H+  (cytosol)
   Genes: YH_bin_16_GM001199

17. FMN adenylyltransferase, EC 2.7.7.2
   ATP + FMN C17H19N4O9P + H+ → FAD + Diphosphate  (cytosol)
   Genes: YH_bin_16_GM001199

18. FMN reductase, EC 1.5.1.-, 1.5.1.38, 1.5.1.39
   FMN C17H19N4O9P + H+ + NADPH → Reduced FMN + NADP+  (cytosol)
   Genes: YH_bin_16_GM000669

19. 1-deoxy-D-xylulose 5-phosphate synthase, EC 2.2.1.7
   Glyceraldehyde 3-phosphate + H+ + Pyruvate → CO2 + 1-deoxy-D-xylulose 5-phosphate  (cytosol)
   Genes: YH_bin_16_GM001382

20. 1-deoxy-D-xylulose reductoisomerase, EC 1.1.1.267
   1-deoxy-D-xylulose 5-phosphate + H+ + NADPH → 2-C-methyl-D-erythritol 4-phosphate + NADP+  (cytosol)
   Genes: YH_bin_16_GM001347

21. 2-C-methyl-D-erythritol 4-phosphate cytidylyltransferase, EC 2.7.7.60
   2-C-methyl-D-erythritol 4-phosphate + CTP + H+ → 4-(cytidine 5'-diphospho)-2-C-methyl-D-erythritol + Diphosphate  (cytosol)
   Genes: YH_bin_16_GM001210

22. 4-(cytidine 5'-diphospho)-2-C-methyl-D-erythritol kinase, EC 2.7.1.148
   4-(cytidine 5'-diphospho)-2-C-methyl-D-erythritol + ATP → 2-phospho-4-(cytidine 5'-diphospho)-2-C-methyl-D-erythritol + ADP + H+  (cytosol)

23. 2-C-methyl-D-erythritol 2,4-cyclodiphosphate synthase, EC 4.6.1.12
   2-phospho-4-(cytidine 5'-diphospho)-2-C-methyl-D-erythritol → 2-C-methyl-D-erythritol 2,4-cyclodiphosphate + CMP  (cytosol)
   Genes: YH_bin_16_GM001210

24. 2C-methyl-D-erythritol 2,4 cyclodiphosphate dehydratase
   2-C-methyl-D-erythritol 2,4-cyclodiphosphate + NADH → 1-hydroxy-2-methyl-2-(E)-butenyl 4-diphosphate + H2O + NAD+  (cytosol)
   Genes: YH_bin_16_GM001349

25. 1-hydroxy-2-methyl-2-(E)-butenyl 4-diphosphate reductase (dmpp), EC 1.17.1.2
   1-hydroxy-2-methyl-2-(E)-butenyl 4-diphosphate + H+ + NADH → Dimethylallyl diphosphate + H2O + NAD+  (cytosol)
   Genes: YH_bin_16_GM000598

26. Dimethylallyltranstransferase, EC 2.5.1.1
   Dimethylallyl diphosphate + Isopentenyl diphosphate → Geranyl diphosphate + Diphosphate  (cytosol)
   Genes: YH_bin_16_GM001381

27. Geranyltranstransferase, EC 2.5.1.10
   Geranyl diphosphate + Isopentenyl diphosphate → Farnesyl diphosphate + Diphosphate  (cytosol)
   Genes: YH_bin_16_GM001381

28. Undecaprenyl diphosphate synthase, EC 2.5.1.31
   Farnesyl diphosphate + 8 Isopentenyl diphosphate + H+ → 8 Diphosphate + Undecaprenyl diphosphate  (cytosol)
   Genes: YH_bin_16_GM001345

29. 1-hydroxy-2-methyl-2-(E)-butenyl 4-diphosphate reductase (ipdp), EC 1.17.1.2
   1-hydroxy-2-methyl-2-(E)-butenyl 4-diphosphate + H+ + NADH → H2O + Isopentenyl diphosphate + NAD+  (cytosol)
   Genes: YH_bin_16_GM000598

30. Erythrose 4-phosphate dehydrogenase, EC 1.2.1.72
   D-Erythrose 4-phosphate + H2O + NAD+ ⇌ 4-Phospho-D-erythronate + 2 H+ + NADH  (cytosol)
   Genes: YH_bin_16_GM001395

31. Erythronate 4-phosphate (4per) dehydrogenase, EC 1.1.1.290
   4-Phospho-D-erythronate + NAD+ ⇌ H+ + NADH + 2-Oxo-3-hydroxy-4-phosphobutanoate  (cytosol)
   Genes: YH_bin_16_GM000147

32. GDP diphosphokinase, EC 2.7.6.5
   ATP + GDP → AMP + H+ + Guanosine 3',5'-bis(diphosphate)  (cytosol)
   Genes: YH_bin_16_GM000930

33. Guanosine-3',5'-bis(diphosphate) 3'-diphosphatase, EC 3.1.7.2
   H2O + Guanosine 3',5'-bis(diphosphate) → GDP + Diphosphate  (cytosol)
   Genes: YH_bin_16_GM000930 or YH_bin_16_GM001317

34. Glutathione hydralase (periplasmic), EC 3.4.19.13
   Reduced glutathione + H2O → Cys Gly + L-Glutamate  (periplasm)
   Genes: YH_bin_16_GM000394

35. GTP cyclohydrolase I, EC 3.5.4.16
   GTP + H2O → 2-Amino-4-hydroxy-6-(erythro-1,2,3-trihydroxypropyl)dihydropteridine triphosphate + Formate + H+  (cytosol)
   Genes: YH_bin_16_GM001556

36. Dihydroneopterin triphosphate pyrophosphatase, EC 3.6.1.67
   2-Amino-4-hydroxy-6-(erythro-1,2,3-trihydroxypropyl)dihydropteridine triphosphate + H2O → Dihydroneopterin monophosphate + H+ + Diphosphate  (cytosol)
   Genes: YH_bin_16_GM001607

37. Dihydroneopterin monophosphate dephosphorylase, EC 3.6.1.-
   Dihydroneopterin monophosphate + H2O → Dihydroneopterin + Phosphate  (cytosol)
   Genes: YH_bin_16_GM001607

38. GTP cyclohydrolase II (25drapp), EC 3.5.4.25
   GTP + 3 H2O → 2,5-Diamino-6-(ribosylamino)-4-(3H)-pyrimidinone 5'-phosphate + Formate + 2 H+ + Diphosphate  (cytosol)
   Genes: YH_bin_16_GM001228

39. Diaminohydroxyphosphoribosylaminopryrimidine deaminase (25drapp), EC 3.5.4.26
   2,5-Diamino-6-(ribosylamino)-4-(3H)-pyrimidinone 5'-phosphate + H2O + H+ → 5-Amino-6-(5'-phosphoribosylamino)uracil + Ammonium  (cytosol)
   Genes: YH_bin_16_GM001230

40. 5-amino-6-(5-phosphoribosylamino)uracil reductase, EC 1.1.1.193
   5-Amino-6-(5'-phosphoribosylamino)uracil + H+ + NADPH → 5-Amino-6-(5'-phosphoribitylamino)uracil + NADP+  (cytosol)
   Genes: YH_bin_16_GM001230

41. Pyrimidine phosphatase, EC 3.1.3.-, 3.1.3.104
   5-Amino-6-(5'-phosphoribitylamino)uracil + H2O → 4-(1-D-Ribitylamino)-5-aminouracil + Phosphate  (cytosol)
   Genes: YH_bin_16_GM001227 and YH_bin_16_GM001229

42. GTP diphosphokinase, EC 2.7.6.5
   ATP + GTP → AMP + Guanosine 3'-diphosphate 5'-triphosphate + H+  (cytosol)
   Genes: YH_bin_16_GM000930

43. Guanosine 3'-diphosphate 5'-triphosphate 3'-diphosphatase, EC 3.1.7.2
   Guanosine 3'-diphosphate 5'-triphosphate + H2O → GTP + Diphosphate  (cytosol)
   Genes: YH_bin_16_GM001317

44. Lipoyl-adenylate protein ligase
   Lipoyl-AMP → AMP + Lipoate (protein bound)  (cytosol)
   Genes: YH_bin_16_GM000316

45. 3-methyl-2-oxobutanoate hydroxymethyltransferase, EC 2.1.2.11
   3-Methyl-2-oxobutanoate + H2O + 5,10-Methylenetetrahydrofolate → 2-Dehydropantoate + 5,6,7,8-Tetrahydrofolate  (cytosol)
   Genes: YH_bin_16_GM000415 or YH_bin_16_GM000504

46. 2-dehydropantoate 2-reductase, EC 1.1.1.169
   2-Dehydropantoate + H+ + NADPH → NADP+ + (R)-Pantoate  (cytosol)
   Genes: YH_bin_16_GM000494

47. Pantothenate synthase, EC 6.3.2.1
   Beta-Alanine + ATP + (R)-Pantoate → AMP + H+ + (R)-Pantothenate + Diphosphate  (cytosol)
   Genes: YH_bin_16_GM001273

48. Pantothenate kinase, EC 2.7.1.33
   ATP + (R)-Pantothenate → D-4'-Phosphopantothenate + ADP + H+  (cytosol)
   Genes: YH_bin_16_GM001252

49. Phosphopantothenate-cysteine ligase, EC 6.3.2.5
   D-4'-Phosphopantothenate + CTP + L-Cysteine → N-((R)-4-Phosphopantothenoyl)-L-cysteine + CMP + H+ + Diphosphate  (cytosol)
   Genes: YH_bin_16_GM001461

50. Phosphopantothenoylcysteine decarboxylase, EC 4.1.1.36
   N-((R)-4-Phosphopantothenoyl)-L-cysteine + H+ → CO2 + Pantetheine 4'-phosphate  (cytosol)
   Genes: YH_bin_16_GM001461

51. Pantetheine-phosphate adenylyltransferase, EC 2.7.7.3
   ATP + H+ + Pantetheine 4'-phosphate → Dephospho-CoA + Diphosphate  (cytosol)
   Genes: YH_bin_16_GM001449

52. NAD diphosphatase, EC 3.6.1.22, 3.6.1.9
   H2O + NAD+ → AMP + 2 H+ + NMN  (cytosol)
   Genes: YH_bin_16_GM001255 or YH_bin_16_GM001631

53. Nicotinamide-nucleotide adenylyltransferase, EC 2.7.7.1, 2.7.7.18
   ATP + H+ + NMN → NAD+ + Diphosphate  (cytosol)
   Genes: YH_bin_16_GM001390

54. Nicotinamide-nucleotide amidase, EC 3.5.1.42
   H2O + NMN → Ammonium + Nicotinate D-ribonucleotide  (cytosol)
   Genes: YH_bin_16_GM000643

55. NAD kinase, EC 2.7.1.23
   ATP + NAD+ → ADP + H+ + NADP+  (cytosol)
   Genes: YH_bin_16_GM001384

56. NAD nucleosidase, EC 3.2.2.5, 3.2.2.6, 3.5.1.-
   H2O + NAD+ → ADPribose + H+ + Nicotinamide  (cytosol)

57. NADP phosphatase, EC 3.1.3.-, 3.1.3.1, 3.1.3.2
   H2O + NADP+ → NAD+ + Phosphate  (cytosol)

58. NAD synthase (nh3), EC 6.3.1.5, 6.3.5.1
   ATP + Deamino-NAD+ + Ammonium → AMP + H+ + NAD+ + Diphosphate  (cytosol)
   Genes: YH_bin_16_GM001358

59. Naphthoate synthase, EC 4.1.3.36
   O-Succinylbenzoyl-CoA → CoA + 1,4-Dihydroxy-2-naphthoate  (cytosol)

60. 1,4-dihydroxy-2-naphthoate octaprenyltransferase, EC 2.5.1.74
   1,4-Dihydroxy-2-naphthoate + H+ + All-trans-Octaprenyl diphosphate → 2-Demethylmenaquinol 8 + CO2 + Diphosphate  (cytosol)

61. S-adenosylmethione:2-demthylmenaquinole methyltransferase (menaquinone 8), EC 2.1.1.163
   2-Demethylmenaquinol 8 + S-Adenosyl-L-methionine → S-Adenosyl-L-homocysteine + H+ + Menaquinol 8  (cytosol)

62. Acidphosphatase, EC 3.1.3.2
   2 H2O + Thiamine diphosphate → H+ + 2 Phosphate + Thiamin  (cytosol)

Genes: YH_bin_16_GM001230, YH_bin_16_GM000440, YH_bin_16_GM001228, YH_bin_16_GM001333, YH_bin_16_GM001381, YH_bin_16_GM000598, YH_bin_16_GM001607, YH_bin_16_GM000494, YH_bin_16_GM001347, YH_bin_16_GM001382, YH_bin_16_GM001395, YH_bin_16_GM001199, YH_bin_16_GM000669, YH_bin_16_GM000930, YH_bin_16_GM001317, YH_bin_16_GM000394, YH_bin_16_GM001556, YH_bin_16_GM000316, YH_bin_16_GM001349, YH_bin_16_GM001210, YH_bin_16_GM000415, YH_bin_16_GM000504, YH_bin_16_GM001255, YH_bin_16_GM001631, YH_bin_16_GM001384, YH_bin_16_GM001358, YH_bin_16_GM001390, YH_bin_16_GM000643, YH_bin_16_GM001273, YH_bin_16_GM000465, YH_bin_16_GM000147, YH_bin_16_GM001227, YH_bin_16_GM001229, YH_bin_16_GM001252, YH_bin_16_GM001461, YH_bin_16_GM001449, YH_bin_16_GM001345